One subsystem of Model Exported from COBRA Toolbox (emilpaulitz/PCM), a genome-scale metabolic model of an organism or community that the file does not name: 3 reactions and 1 gene.

1. L-Leucine:2-oxoglutarate aminotransferase, EC 2.6.1.42
   alpha-Ketoglutarate, 2-Oxoglutarate + L-Leucine <=> Glutamate + 4-Methyl-2-oxopentanoate  (chloroplast)
   Genes: ATIshikawa_3G45110

2. L-Valine:2-oxoglutarate aminotransferase, EC 2.6.1.42
   alpha-Ketoglutarate, 2-Oxoglutarate + L-Valine <=> Glutamate + 3-Methyl-2-oxobutanoate  (chloroplast)
   Genes: ATIshikawa_3G45110

3. L-Isoleucine:2-oxoglutarate aminotransferase, EC 2.6.1.42
   alpha-Ketoglutarate, 2-Oxoglutarate + H+, proton + L-Isoleucine <=> Glutamate + (S)-3-Methyl-2-oxopentanoic acid  (chloroplast)
   Genes: ATIshikawa_3G45110

Subsystem: Valine, leucine and isoleucine degradation